One subsystem of metabolic-reactions (AgileBioFoundry/synelcyc), a genome-scale metabolic model of an organism or community that the file does not name: 15 reactions.
The model file names no subsystems; reactions are grouped by the subsystem or pathway that their identifiers have in BiGG, VMH, KEGG or MetaCyc, so a group may be only a fragment of its pathway.

1. 1-(5'-Phosphoribosyl)-5-amino-4-imidazolecarboxamide:pyrophosphate, EC 2.4.2.7
   5-amino-1-(5-phospho-D-ribosyl)imidazole-4-carboxamide + diphosphate ⇌ 5-amino-4-imidazolecarboxyamide + 5-phospho-alpha-D-ribose 1-diphosphate  (CCO-CYTOSOL)
   Rhea 31138; KEGG R04378

2. ADP:ATP adenylyltransferase, EC 2.7.7.53
   H+ + ATP + ADP ⇌ phosphate + 5',5'''-diadenosine tetraphosphate  (CCO-CYTOSOL)
   Rhea 16577; KEGG R00126

3. ATP pyrophosphohydrolase, EC 3.6.1.8
   H2O + ATP → H+ + diphosphate + AMP  (CCO-CYTOSOL)
   Rhea 14246; KEGG R00087

4. GTP phosphohydrolase (vesicle-releasing), EC 3.6.1.15, 3.6.5.1, 3.6.5.2, 3.6.5.3, 3.6.5.4, 3.6.5.5, 3.6.5.6
   GTP + H2O → H+ + GDP + phosphate  (CCO-CYTOSOL)
   Rhea 19670; KEGG R00335

5. 2'-Deoxyguanosine 5'-triphosphate pyrophosphohydrolase, EC 3.6.1.19
   dGTP + H2O → H+ + dGMP + diphosphate  (CCO-CYTOSOL)
   Rhea 28362; KEGG R01855

6. ADPribose ribophosphohydrolase, EC 3.6.1.13, 3.6.1.53
   ADP-D-ribose + H2O ⇌ AMP + D-ribofuranose 5-phosphate + 2 H+  (CCO-CYTOSOL)
   Rhea 10413; KEGG R01054

7. Xanthosine-5'-phosphate:ammonia ligase (AMP-forming)
   XMP + ammonium + ATP → GMP + AMP + diphosphate + 2 H+  (CCO-CYTOSOL)
   Rhea 18302; KEGG R01230

8. ATP:carbamate phosphotransferase, EC 2.7.2.2
   2 H+ + carbamoyl phosphate + ADP → ammonium + CO2 + ATP  (CCO-CYTOSOL)
   Rhea 10155; KEGG R00150

9. RXN-14117, EC 2.7.1.40
   pyruvate + GTP ⇌ phosphoenolpyruvate + GDP + H+  (CCO-CYTOSOL)
   Rhea 30298; KEGG R00430

10. RXN-14192, EC 2.7.1.40
   pyruvate + dATP ⇌ phosphoenolpyruvate + dADP + H+  (CCO-CYTOSOL)
   Rhea 30730; KEGG R01138

11. RXN-14207, EC 2.7.1.40
   pyruvate + dGTP ⇌ phosphoenolpyruvate + dGDP + H+  (CCO-CYTOSOL)
   Rhea 30794; KEGG R01858

12. ATP pyrophosphate-lyase (cyclizing), EC 4.6.1.1
   ATP ⇌ cyclic-AMP + diphosphate  (CCO-CYTOSOL)
   Rhea 15390; KEGG R00089

13. GTP pyrophosphate-lyase (cyclizing), EC 4.6.1.2
   GTP ⇌ cyclic-GMP + diphosphate  (CCO-CYTOSOL)
   Rhea 13665; KEGG R00434

14. ATP:nucleoside-diphosphate phosphatransferase, EC 2.7.4.6
   ATP + IDP ⇌ ITP + ADP  (CCO-CYTOSOL)
   Rhea 30350; KEGG R00722

15. ATP:nucleoside-diphosphate phosphatransferase, EC 2.7.4.6
   ATP + dIDP ⇌ ADP + dITP  (CCO-CYTOSOL)
   Rhea 30942; KEGG R03530

Subsystem: Purine metabolism